Model Exported from COBRA Toolbox (hongzhonglu/yeast_GEM_multi_omics_analysis): One carbon pool by folate
Organism: Saccharomyces cerevisiae S288C
7 reactions and 4 genes.

1. 5,10-methylenetetrahydrofolate reductase (NADPH) (r_0080)
   5,10-methylenetetrahydrofolate + H+ + NADPH → 5-methyltetrahydrofolate + NADP(+)  (cytoplasm)
   Genes: MET13 or MET12
   Note: model.S(601,63) curated (PR #222)

2. methylenetetrahydrofolate dehydrogenase (NADP) (r_0732)
   5,10-methylenetetrahydrofolate + NADP(+) ⇌ 5,10-methenyl-THF + NADPH  (cytoplasm)
   Genes: ADE3

3. methenyltetrahydrofolate cyclohydrolase (r_0725)
   5,10-methenyl-THF + H2O ⇌ 10-formyl-THF + H+  (cytoplasm)
   Genes: ADE3

4. formate-tetrahydrofolate ligase (r_0446)
   ATP + formate + THF ⇌ 10-formyl-THF + ADP + phosphate  (cytoplasm)
   Genes: ADE3

5. formate-tetrahydrofolate ligase (r_0447)
   ATP + formate + THF ⇌ 10-formyl-THF + ADP + phosphate  (cytoplasm)
   Genes: MIS1

6. methenyltetrahydrifikate cyclohydrolase (r_0724)
   5,10-methenyl-THF + H2O ⇌ 10-formyl-THF + H+  (cytoplasm)
   Genes: MIS1

7. methylenetetrahydrofolate dehydrogenase (NADP) (r_0733)
   5,10-methylenetetrahydrofolate + NADP(+) ⇌ 5,10-methenyl-THF + NADPH  (cytoplasm)
   Genes: MIS1